Shewanella_oneidensis_MR-1_SEED_model (yw595/SEED): Arginine and proline metabolism
Organism: Shewanella oneidensis
19 reactions and 16 genes.
The model file names no subsystems; reactions are grouped by the subsystem or pathway that their identifiers have in BiGG, VMH, KEGG or MetaCyc, so a group may be only a fragment of its pathway.

1. N2-Acetyl-L-ornithine amidohydrolase, EC 3.5.1.16
   H2O + N-Acetylornithine => Acetate + Ornithine  (cytosol)
   Genes: unknown gene

2. Carbamoyl-phosphate:L-ornithine carbamoyltransferase, EC 2.1.3.3
   Ornithine + Carbamoylphosphate <=> Phosphate + 2 H+ + Citrulline  (cytosol)
   Genes: peg.250

3. L-Ornithine carboxy-lyase, EC 4.1.1.17
   Ornithine + H+ => CO2 + Putrescine  (cytosol)
   Genes: peg.283orpeg.3706

4. N2-Acetyl-L-ornithine:2-oxoglutarate aminotransferase, EC 2.6.1.11
   2-Oxoglutarate + N-Acetylornithine <=> L-Glutamate + 2-Acetamido-5-oxopentanoate  (cytosol)
   Genes: peg.564

5. Acetyl-CoA:L-glutamate N-acetyltransferase, EC 2.3.1.1
   Acetyl-CoA + L-Glutamate => CoA + H+ + N-Acetyl-L-glutamate  (cytosol)
   Genes: peg.3803

6. ATP:N-acetyl-L-glutamate 5-phosphotransferase, EC 2.7.2.8
   ATP + H+ + N-Acetyl-L-glutamate => ADP + n-acetylglutamyl-phosphate  (cytosol)
   Genes: peg.249

7. N-Acetyl-L-glutamate-5-semialdehyde:NADP+ 5-oxidoreductase, EC 1.2.1.38
   NADP + Phosphate + 2-Acetamido-5-oxopentanoate <=> NADPH + n-acetylglutamyl-phosphate  (cytosol)
   Genes: peg.248

8. ATP:L-glutamate 5-phosphotransferase, EC 2.7.2.11
   ATP + L-Glutamate + H+ => ADP + L-Glutamyl 5-phosphate  (cytosol)
   Genes: peg.1008

9. L-Glutamate-5-semialdehyde:NADP+ 5-oxidoreductase (phosphorylationg), EC 1.2.1.41
   NADPH + L-Glutamyl 5-phosphate => NADP + Phosphate + L-Glutamate5-semialdehyde  (cytosol)
   Genes: peg.1009

10. L-glutamate 5-semialdehyde dehydratase (spontaneous)
   L-Glutamate5-semialdehyde <=> H2O + H+ + 1-Pyrroline-5-carboxylate  (cytosol)
   Genes: unknown gene

11. L-Proline:NADP+ 5-oxidoreductase, EC 1.5.1.2
   NADPH + H+ + 1-Pyrroline-5-carboxylate => NADP + L-Proline  (cytosol)
   Genes: peg.3027

12. L-Arginine carboxy-lyase, EC 4.1.1.19
   L-Arginine + H+ => CO2 + Agmatine  (cytosol)
   Genes: peg.1678

13. succinyl-CoA:L-arginine N2-succinyltransferase, EC 2.3.1.109
   L-Arginine + Succinyl-CoA => CoA + H+ + N2-Succinyl-L-arginine  (cytosol)
   Genes: peg.565

14. N2-succinyl-L-arginine iminohydrolase (decarboxylating), EC 3.5.3.23
   2 H2O + 2 H+ + N2-Succinyl-L-arginine => CO2 + 2 NH3 + N2-Succinyl-L-ornithine  (cytosol)
   Genes: peg.2423

15. N2-succinyl-L-ornithine:2-oxoglutarate 5-aminotransferase, EC 2.6.1.81
   2-Oxoglutarate + N2-Succinyl-L-ornithine => L-Glutamate + N-Succinyl-L-glutamate 5-semialdehyde  (cytosol)
   Genes: peg.564

16. N-succinyl-L-glutamate 5-semialdehyde:NAD+ oxidoreductase, EC 1.2.1.71
   H2O + NAD + N-Succinyl-L-glutamate 5-semialdehyde => NADH + 2 H+ + N-Succinyl-L-glutamate  (cytosol)
   Genes: peg.566

17. N-succinyl-L-glutamate amidohydrolase, EC 3.5.1.96
   H2O + N-Succinyl-L-glutamate => L-Glutamate + Succinate  (cytosol)
   Genes: peg.2085

18. gamma-glutamyl-gamma aminobutyric acid dehydrogenase, EC 1.2.1.-
   H2O + NADP + gamma-glutamyl-gamma-butyraldehyde => NADPH + 2 H+ + gamma-Glutamyl-GABA  (cytosol)
   Genes: peg.1146

19. 4-(Glutamylamino)butanoate amidohydrolase, EC 3.5.1.94
   H2O + gamma-Glutamyl-GABA => L-Glutamate + GABA  (cytosol)
   Genes: peg.1138

Genes: peg.249, peg.3803, peg.564, peg.248, peg.1678, peg.565, peg.1009, peg.1146, peg.1138, peg.1008, peg.250, peg.283orpeg.3706, peg.3027, peg.2423, peg.2085, peg.566